# Cardiolipin Biosynthesis CL(i-12:0/i-21:0/i-16:0/a-15:0) (SMP0054153, PW055061)

Organism: Homo sapiens
Category: Disease

## Summary
Cardiolipin (CL) is an important component of the inner mitochondrial membrane where it constitutes about 20% of the total lipid composition. It is essential for the optimal function of numerous enzymes that are involved in mitochondrial energy metabolism. (Wikipedia) Cardiolipin biosynthesis occurs mainly in the mitochondria, but there also exists an alternative synthesis route for CDP-diacylglycerol that takes place in the endoplasmic reticulum. This second route may supplement this pathway. All membrane-localized enzymes are coloured dark green in the image. First, dihydroxyacetone phosphate (or glycerone phosphate) from glycolysis is used by the cytosolic enzyme glycerol-3-phosphate dehydrogenase [NAD(+)] to synthesize sn-glycerol 3-phosphate. Second, the mitochondrial outer membrane enzyme glycerol-3-phosphate acyltransferase esterifies an acyl-group to the sn-1 position of sn-glycerol 3-phosphate to form 1-acyl-sn-glycerol 3-phosphate (lysophosphatidic acid or LPA). Third, the enzyme 1-acyl-sn-glycerol-3-phosphate acyltransferase converts LPA into phosphatidic acid (PA or 1,2-diacyl-sn-glycerol 3-phosphate) by esterifying an acyl-group to the sn-2 position of the glycerol backbone. PA is then transferred to the inner mitochondrial membrane to continue cardiolipin synthesis. Fourth, magnesium-dependent phosphatidate cytidylyltransferase catalyzes the conversion of PA into CDP-diacylglycerol. Fifth, CDP-diacylglycerol--glycerol-3-phosphate 3-phosphatidyltransferase synthesizes phosphatidylglycerophosphate (PGP). Sixth, phosphatidylglycerophosphatase and protein-tyrosine phosphatase dephosphorylates PGP to form phosphatidylglycerol (PG). Last, cardiolipin synthase catalyzes the synthesis of cardiolipin by transferring a phosphatidyl group from a second CDP-diacylglycerol to PG. It requires a divalent metal cation cofactor. Newly synthesized cardiolipins undergo remodeling, a process carried out by the enzyme tafazzin. A mutated tafazzin gene disrupts this post-synthetic remodeling and causes Barth syndrome (BTHS), an X-linked human disease (PMID: 16973164). BTHS patients seem to lack acyl specificity and consequently, many potential cardiolipin species can exist (PMID: 16226238).

## Proteins
Phosphatidate cytidylyltransferase 2 (CDS2, O95674); Cardiolipin synthase (CRLS1, Q9UJA2); CDP-diacylglycerol--glycerol-3-phosphate 3-phosphatidyltransferase, mitochondrial (PGS1, Q32NB8); Glycerol-3-phosphate acyltransferase 1, mitochondrial (GPAM, Q9HCL2); Glycerol-3-phosphate dehydrogenase [NAD(+)], cytoplasmic (GPD1, P21695); Phosphatidylglycerophosphatase and protein-tyrosine phosphatase 1 (PTPMT1, Q8WUK0); 1-acyl-sn-glycerol-3-phosphate acyltransferase epsilon (AGPAT5, Q9NUQ2)

## Metabolites
CDP-DG(i-12:0/i-21:0); CDP-DG(i-16:0/a-15:0); CL(i-12:0/i-21:0/i-16:0/a-15:0); Coenzyme A; Cytidine monophosphate; Cytidine triphosphate; Dihydroxyacetone phosphate; Glycerol 3-phosphate; Hydrogen Ion; Isododecanoyl-CoA; Isoheneicosanoyl-CoA; LPA(i-12:0/0:0); NAD; NADH; PA(i-12:0/i-21:0); PG(i-12:0/i-21:0); PGP(i-12:0/i-21:0); Phosphate; Pyrophosphate; Water

## Reactions and transport
1. NADH + Dihydroxyacetone phosphate + Hydrogen Ion => NAD + Glycerol 3-phosphate; catalyst: Glycerol-3-phosphate dehydrogenase [NAD(+)], cytoplasmic (GPD1)
2. Isododecanoyl-CoA + Glycerol 3-phosphate => Coenzyme A + LPA(i-12:0/0:0); catalyst: Glycerol-3-phosphate acyltransferase 1, mitochondrial (GPAM)
3. LPA(i-12:0/0:0) + Isoheneicosanoyl-CoA => Coenzyme A + PA(i-12:0/i-21:0); catalyst: 1-acyl-sn-glycerol-3-phosphate acyltransferase epsilon (AGPAT5)
4. Cytidine triphosphate + PA(i-12:0/i-21:0) => CDP-DG(i-12:0/i-21:0) + Pyrophosphate; catalyst: Phosphatidate cytidylyltransferase 2 (CDS2); EC 2.7.7.41
5. CDP-DG(i-12:0/i-21:0) + Glycerol 3-phosphate => Cytidine monophosphate + PGP(i-12:0/i-21:0); catalyst: CDP-diacylglycerol--glycerol-3-phosphate 3-phosphatidyltransferase, mitochondrial (PGS1); EC 2.7.8.5
6. Water + PGP(i-12:0/i-21:0) => Phosphate + PG(i-12:0/i-21:0); catalyst: Phosphatidylglycerophosphatase and protein-tyrosine phosphatase 1 (PTPMT1)
7. PG(i-12:0/i-21:0) + CDP-DG(i-16:0/a-15:0) => Cytidine monophosphate + CL(i-12:0/i-21:0/i-16:0/a-15:0); catalyst: Cardiolipin synthase (CRLS1)

## Linked pathways
Glycolysis via Dihydroxyacetone phosphate

## References
PMID 16678169, PMID 21173190, PMID 22409430, PMID 18238778, PMID 16460752, PMID 24549054, PMID 7772607, PMID 14702039, PMID 17974005